AGORA 1.03 Erysipelotrichaceae bacterium sp. 3_1_53: Pyrimidine catabolism
Organism: Erysipelotrichaceae bacterium sp. 3_1_53
11 reactions and 6 genes.

1. DCMP Deaminase (DCMPDA), EC 3.5.4.12
   dCMP + Water + proton ⇌ dUMP + Ammonium  (cytosol)
   Genes: 658659.3.peg.4355

2. 5-Nucleotidase (dUMP) (NTD1), EC 3.1.3.5, 3.1.3.89
   dUMP + Water → Deoxyuridine + hydrogenphosphate  (cytosol)
   Genes: 658659.3.peg.1169

3. DUTP Diphosphatase (DUTPDP), EC 3.6.1.-, 3.6.1.23, 3.6.1.9
   dUTP + Water → dUMP + proton + Diphosphate  (cytosol)
   Genes: 658659.3.peg.4337

4. 5-Nucleotidase (UMP) (NTD2), EC 3.1.3.5
   Water + UMP → hydrogenphosphate + Uridine  (cytosol)
   Genes: 658659.3.peg.1169

5. Pyrimidine-Nucleoside Phosphorylase (Uracil) (PYNP2r), EC 2.4.2.2, 2.4.2.3
   hydrogenphosphate + Uridine ⇌ alpha-D-Ribose 1-phosphate + uracil  (cytosol)
   Genes: 658659.3.peg.1340 or 658659.3.peg.2949

6. pyrimidine nucleoside phosphorylase cytosine (PYNP1r)
   cytosine + alpha-D-Ribose 1-phosphate ⇌ Cytidine + hydrogenphosphate  (cytosol)
   Genes: 658659.3.peg.1340

7. Cytidine Deaminase (CYTD), EC 3.5.4.5
   Cytidine + Water + proton → Ammonium + Uridine  (cytosol)
   Genes: 658659.3.peg.1241

8. 5-Nucleotidase (dCMP) (NTD3), EC 3.1.3.5, 3.1.3.89
   dCMP + Water → Deoxycytidine + hydrogenphosphate  (cytosol)
   Genes: 658659.3.peg.1169

9. Deoxycytidine Deaminase (DCYTD), EC 3.5.4.5
   Deoxycytidine + Water + proton → Deoxyuridine + Ammonium  (cytosol)
   Genes: 658659.3.peg.1241

10. 5-Nucleotidase (CMP) (NTD4), EC 3.1.3.5, 3.1.3.91
   CMP + Water → Cytidine + hydrogenphosphate  (cytosol)
   Genes: 658659.3.peg.1169

11. 5-Nucleotidase (dTMP) (NTD5), EC 3.1.3.35, 3.1.3.5, 3.1.3.89
   dTMP + Water → hydrogenphosphate + Thymidine  (cytosol)
   Genes: 658659.3.peg.1169